One subsystem of KBase model GCF_002215215.1, a genome-scale metabolic model of Granulosicoccus antarcticus IMCC3135: 4 reactions and 23 genes.
The model file names no subsystems; reactions are grouped by the subsystem or pathway that their identifiers have in BiGG, VMH, KEGG or MetaCyc, so a group may be only a fragment of its pathway.

- ATP + Glycerol <=> ADP + H+ + Glycerol-3-phosphate in the cytosol. ATP:glycerol 3-phosphotransferase (EC 2.7.1.30), encoded by IMCC3135_RS02225.
- NAD + Glycerol <=> NADH + H+ + D-Glyceraldehyde in the cytosol. Glycerol:NAD+ oxidoreductase (EC 1.1.1.-, 1.1.1.1, 1.1.1.21), encoded by IMCC3135_RS32225 and IMCC3135_RS32840 and IMCC3135_RS29450 and IMCC3135_RS15540 and IMCC3135_RS16880.
- H2O + NAD + D-Glyceraldehyde => NADH + 2 H+ + Glycerate in the cytosol. D-Glyceraldehyde:NAD+ oxidoreductase (EC 1.2.1.3), encoded by IMCC3135_RS21375 and IMCC3135_RS16580 and IMCC3135_RS19625 and IMCC3135_RS22790 and IMCC3135_RS04040 and IMCC3135_RS13980 and IMCC3135_RS04590 and IMCC3135_RS09040 and IMCC3135_RS15755 and IMCC3135_RS30495 and IMCC3135_RS30210 and IMCC3135_RS15465 and IMCC3135_RS07210 and IMCC3135_RS17100 and IMCC3135_RS12780 and IMCC3135_RS02470.
- ATP + Glycerone <=> ADP + H+ + Glycerone-phosphate in the cytosol. ATP:glycerone phosphotransferase (EC 2.7.1.29), encoded by IMCC3135_RS18605.

Subsystem: Glycerolipid metabolism